# Biosynthesis of nucleotide sugars - Macaca mulatta (rhesus monkey)
KEGG pathway mcc01250
Organism: Macaca mulatta (rhesus monkey) (Eukaryotes > Animals > Mammals > Primates)
Derived from the reference map by orthology, which does not show that the pathway is active here.
Class: Pathway map

CMP-Neu5Ac/Neu5Gc biosynthesis, animals, UDP-GlcNAc => CMP-Neu5Ac => CMP-Neu5Gc (module M00955, complete in this genome)
1. UDP-N-acetyl-alpha-D-glucosamine => N-Acetyl-D-mannosamine. UDP-N-acetyl-alpha-D-glucosamine + H2O <=> N-Acetyl-D-mannosamine + UDP (R00414, EC 3.2.1.183). Catalysed by bifunctional UDP-N-acetylglucosamine 2-epimerase / N-acetylmannosamine kinase: GNE (693525).
2. N-Acetyl-D-mannosamine => N-Acetyl-D-mannosamine 6-phosphate. ATP + N-Acetyl-D-mannosamine <=> ADP + N-Acetyl-D-mannosamine 6-phosphate (R02705, EC 2.7.1.60). Catalysed by bifunctional UDP-N-acetylglucosamine 2-epimerase / N-acetylmannosamine kinase: GNE.
3. N-Acetyl-D-mannosamine 6-phosphate => N-Acetylneuraminate 9-phosphate. N-Acetylneuraminate 9-phosphate + Orthophosphate <=> N-Acetyl-D-mannosamine 6-phosphate + Phosphoenolpyruvate + H2O (R04435, EC 2.5.1.56, 2.5.1.57). Catalysed by sialic acid synthase: NANS (715459).
4. N-Acetylneuraminate 9-phosphate => N-Acetylneuraminate. N-Acetylneuraminate 9-phosphate + H2O <=> N-Acetylneuraminate + Orthophosphate (R01805, EC 3.1.3.29). Catalysed by N-acylneuraminate-9-phosphatase: NANP (706491).
5. N-Acetylneuraminate <=> CMP-N-acetylneuraminate. CTP + N-Acetylneuraminate <=> Diphosphate + CMP-N-acetylneuraminate (R01117, EC 2.7.7.43). Catalysed by N-acylneuraminate/3-deoxy-D-glycero-D-galacto-nononate cytidylyltransferase: CMAS (706604).
6. CMP-N-acetylneuraminate <=> CMP-N-glycoloylneuraminate. CMP-N-acetylneuraminate + 2 Ferrocytochrome b5 + Oxygen + 2 H+ <=> CMP-N-glycoloylneuraminate + 2 Ferricytochrome b5 + H2O (R01115, EC 1.14.18.2). Catalysed by CMP-N-acetylneuraminate monooxygenase: CMAH (574186).

UDP-GlcNAc biosynthesis, eukaryotes, Fru-6P => UDP-GlcNAc (module M00892, complete in this genome)
1. D-Fructose 6-phosphate => D-Glucosamine 6-phosphate. L-Glutamine + D-Fructose 6-phosphate <=> L-Glutamate + D-Glucosamine 6-phosphate (R00768, EC 2.6.1.16). Catalysed by glutamine---fructose-6-phosphate transaminase (isomerizing): GFPT1 (574376), GFPT2 (715826).
2. D-Glucosamine 6-phosphate => N-Acetyl-D-glucosamine 6-phosphate. Acetyl-CoA + D-Glucosamine 6-phosphate <=> CoA + N-Acetyl-D-glucosamine 6-phosphate (R02058, EC 2.3.1.4). Catalysed by glucosamine-phosphate N-acetyltransferase: GNPNAT1 (693834).
3. N-Acetyl-D-glucosamine 6-phosphate <=> N-Acetyl-alpha-D-glucosamine 1-phosphate (R08193, EC 5.4.2.3). Catalysed by phosphoacetylglucosamine mutase: PGM3 (694464).
4. N-Acetyl-alpha-D-glucosamine 1-phosphate => UDP-N-acetyl-alpha-D-glucosamine. UTP + N-Acetyl-alpha-D-glucosamine 1-phosphate <=> Diphosphate + UDP-N-acetyl-alpha-D-glucosamine (R00416, EC 2.7.7.23). Catalysed by UDP-N-acetylglucosamine/UDP-N-acetylgalactosamine diphosphorylase: UAP1L1 (100427106), 114675318, UAP1 (720116).

UDP-Glc biosynthesis, Glc => UDP-Glc (module M00549, complete in this genome)
1. alpha-D-Glucose => alpha-D-Glucose 6-phosphate. ATP + alpha-D-Glucose <=> ADP + alpha-D-Glucose 6-phosphate (R01786, EC 2.7.1.1, 2.7.1.2). Catalysed by hexokinase: HK3 (698120), HK2 (710479), HK1 (711922), HKDC1 (711995); glucokinase: GCK (699728).
2. alpha-D-Glucose 6-phosphate => D-Glucose 1-phosphate. D-Glucose 1-phosphate <=> alpha-D-Glucose 6-phosphate (R00959, EC 5.4.2.2). Catalysed by phosphoglucomutase: PGM1 (699401); phosphoglucomutase / phosphopentomutase: PGM2 (100424648).
3. D-Glucose 1-phosphate => UDP-glucose. UTP + D-Glucose 1-phosphate <=> Diphosphate + UDP-glucose (R00289, EC 2.7.7.9). Catalysed by UTP--glucose-1-phosphate uridylyltransferase: UGP2 (695178).

GDP-Man biosynthesis, Man => GDP-Man (module M01015, complete in this genome)
1. D-Mannose => D-Mannose 6-phosphate. ATP + D-Mannose <=> ADP + D-Mannose 6-phosphate (R01326, EC 2.7.1.1). Catalysed by hexokinase: HK3, HK2, HK1, HKDC1.
2. D-Mannose 6-phosphate <=> D-Mannose 1-phosphate (R01818, EC 5.4.2.8). Catalysed by phosphomannomutase: PMM1 (707866), PMM2 (709122).
3. D-Mannose 1-phosphate => GDP-mannose. GTP + D-Mannose 1-phosphate <=> Diphosphate + GDP-mannose (R00885, EC 2.7.7.13). Catalysed by mannose-1-phosphate guanylyltransferase: GMPPA (703756), GMPPB (705454).

UDP-Gal biosynthesis, Gal => UDP-Gal (module M00554, complete in this genome)
1. alpha-D-Galactose => alpha-D-Galactose 1-phosphate. ATP + alpha-D-Galactose <=> ADP + alpha-D-Galactose 1-phosphate (R01092, EC 2.7.1.6). Catalysed by galactokinase: GALK1 (703873).
2. alpha-D-Galactose 1-phosphate => UDP-alpha-D-galactose. UDP-glucose + alpha-D-Galactose 1-phosphate <=> D-Glucose 1-phosphate + UDP-alpha-D-galactose (R00955, EC 2.7.7.12). Catalysed by UDPglucose--hexose-1-phosphate uridylyltransferase: GALT (106993709).

GDP-L-Fuc biosynthesis, GDP-Man => GDP-L-Fuc (module M01016, complete in this genome)
1. GDP-mannose => GDP-4-dehydro-6-deoxy-D-mannose. GDP-mannose <=> GDP-4-dehydro-6-deoxy-D-mannose + H2O (R00888, EC 4.2.1.47). Catalysed by GDPmannose 4,6-dehydratase: GMDS (707051).
2. GDP-4-dehydro-6-deoxy-D-mannose => GDP-L-fucose. GDP-L-fucose + NADP+ <=> GDP-4-dehydro-6-deoxy-D-mannose + NADPH + H+ (R05692, EC 1.1.1.271). Catalysed by GDP-L-fucose synthase: GFUS (698005).

GDP-L-Fuc biosynthesis, L-Fuc => GDP-L-Fuc (module M01001, complete in this genome)
1. L-Fucose => L-Fucose 1-phosphate. ATP + L-Fucose <=> ADP + L-Fucose 1-phosphate (R03161, EC 2.7.1.52). Catalysed by fucokinase: FCSK (709226).
2. L-Fucose 1-phosphate => GDP-L-fucose. GTP + L-Fucose 1-phosphate <=> Diphosphate + GDP-L-fucose (R01951, EC 2.7.7.30). Catalysed by fucose-1-phosphate guanylyltransferase: FPGT (100533986).

UDP-Xyl/L-Ara biosynthesis, UDP-Glc => UDP-Xyl => UDP-L-Ala (module M00997, partly present)
1. UDP-glucose => UDP-glucuronate. UDP-glucose + H2O + 2 NAD+ <=> UDP-glucuronate + 2 NADH + 2 H+ (R00286, EC 1.1.1.22). Catalysed by UDPglucose 6-dehydrogenase: UGDH (699500).
2. UDP-glucuronate => UDP-D-xylose. UDP-glucuronate <=> UDP-D-xylose + CO2 (R01384, EC 4.1.1.35). Catalysed by UDP-glucuronate decarboxylase: UXS1 (718456).
3. UDP-D-xylose <=> UDP-L-arabinose. Reaction R01473. No gene is listed for this step.

Further reactions
- dTDP-glucose => dTDP-4-oxo-6-deoxy-D-glucose. dTDP-glucose <=> dTDP-4-oxo-6-deoxy-D-glucose + H2O (R06513, EC 4.2.1.46). Catalysed by dTDP-glucose 4,6-dehydratase: TGDS (694721).
- D-Fructose 6-phosphate <=> D-Mannose 6-phosphate. D-Mannose 6-phosphate <=> D-Fructose 6-phosphate (R00772, EC 5.3.1.8). Catalysed by mannose-6-phosphate isomerase: MPI (722129).
- N-Acetyl-alpha-D-galactosamine 1-phosphate => UDP-N-acetyl-D-galactosamine. UTP + N-Acetyl-alpha-D-galactosamine 1-phosphate <=> Diphosphate + UDP-N-acetyl-D-galactosamine (R10183, EC 2.7.7.83). Catalysed by UDP-N-acetylglucosamine/UDP-N-acetylgalactosamine diphosphorylase: UAP1L1, 114675318, UAP1.
- D-Mannose 6-phosphate => 3-Deoxy-D-glycero-D-galacto-non-2-ulopyranosonate 9-phosphate. Phosphoenolpyruvate + D-Mannose 6-phosphate + H2O <=> 3-Deoxy-D-glycero-D-galacto-non-2-ulopyranosonate 9-phosphate + Orthophosphate (R11439, EC 2.5.1.132). Catalysed by sialic acid synthase: NANS.
- 3-Deoxy-D-glycero-D-galacto-non-2-ulopyranosonate => CMP-3-deoxy-D-glycero-D-galacto-non-2-ulopyranosonate. CTP + 3-Deoxy-D-glycero-D-galacto-non-2-ulopyranosonate <=> Diphosphate + CMP-3-deoxy-D-glycero-D-galacto-non-2-ulopyranosonate (R11441, EC 2.7.7.92). Catalysed by N-acylneuraminate/3-deoxy-D-glycero-D-galacto-nononate cytidylyltransferase: CMAS.
- myo-Inositol => D-Glucuronate. myo-Inositol + Oxygen <=> D-Glucuronate + H2O (R01184, EC 1.13.99.1). Catalysed by inositol oxygenase: MIOX (720668).
- N-Acetyl-D-glucosamine => N-Acetyl-D-glucosamine 6-phosphate. ATP + N-Acetyl-D-glucosamine <=> ADP + N-Acetyl-D-glucosamine 6-phosphate (R01201, EC 2.7.1.59). Catalysed by N-acetylglucosamine kinase: NAGK (703976).
- UDP-glucose <=> UDP-alpha-D-galactose (R00291, EC 5.1.3.2). Catalysed by UDP-glucose 4-epimerase: GALE (710553).
- alpha-D-Glucose 6-phosphate <=> D-Fructose 6-phosphate (R13199, EC 5.3.1.9). Catalysed by glucose-6-phosphate isomerase: 697866, GPI (717980).
- D-Fructose => D-Fructose 6-phosphate. ATP + D-Fructose <=> ADP + D-Fructose 6-phosphate (R00760, EC 2.7.1.1). Catalysed by hexokinase: HK3, HK2, HK1, HKDC1.
- D-Glucosamine => D-Glucosamine 6-phosphate. ATP + D-Glucosamine <=> ADP + D-Glucosamine 6-phosphate (R01961, EC 2.7.1.1). Catalysed by hexokinase: HK3, HK2, HK1, HKDC1.
- N-Acetyl-D-galactosamine => N-Acetyl-alpha-D-galactosamine 1-phosphate. N-Acetyl-D-galactosamine + ATP <=> N-Acetyl-alpha-D-galactosamine 1-phosphate + ADP (R08967, EC 2.7.1.157). Catalysed by N-acetylgalactosamine kinase: GALK2 (714866).

Modules complete in this genome
- UDP-Glc biosynthesis, Glc => UDP-Glc (M00549)
- UDP-Gal biosynthesis, Gal => UDP-Gal (M00554)
- UDP-GlcNAc biosynthesis, eukaryotes, Fru-6P => UDP-GlcNAc (M00892)
- CMP-Neu5Ac/Neu5Gc biosynthesis, animals, UDP-GlcNAc => CMP-Neu5Ac => CMP-Neu5Gc (M00955)
- GDP-L-Fuc biosynthesis, GDP-Man => GDP-L-Fuc (M01016)
- UDP-GlcNAc biosynthesis, GlcNAc => UDP-GlcNAc (M01003)
- GDP-Man biosynthesis, Man => GDP-Man (M01015)
- GDP-L-Fuc biosynthesis, L-Fuc => GDP-L-Fuc (M01001)
- GDP-Man biosynthesis, Fru-6P => GDP-Man (M01000)
